Pathway: Biosynthesis of various plant secondary metabolites - Palleronia sp. THAF1
KEGG pathway maru00999
Organism: Palleronia sp. THAF1 (Prokaryotes > Bacteria > Alphaproteobacteria > Palleronia)
Derived from the reference map by orthology, which does not show that the pathway is active here.
Class: Metabolism > Biosynthesis of other secondary metabolites

## Reactions
- L-Methionine => S-Adenosyl-L-methionine. Orthophosphate + Diphosphate + S-Adenosyl-L-methionine <=> ATP + L-Methionine + H2O (R00177, EC 2.5.1.6). Catalysed by S-adenosylmethionine synthetase: metK (FIU81_12345).
- cis-beta-D-Glucosyl-2-hydroxycinnamate => cis-2-Hydroxycinnamate. cis-beta-D-Glucosyl-2-hydroxycinnamate + H2O <=> cis-2-Hydroxycinnamate + D-Glucose (R04998, EC 3.2.1.21). Catalysed by beta-glucosidase: bglA (FIU81_10925).
- 3-Dehydroshikimate => 3,5-Dehydroshikimate. 3-Dehydroshikimate + NADP+ <=> 3,5-Dehydroshikimate + NADPH + H+ (R12885, EC 1.1.1.25). Catalysed by shikimate dehydrogenase: aroE2 (FIU81_15855).
